Cardiolipin Biosynthesis CL(a-13:0/i-16:0/i-14:0/i-19:0)[rac] (PW540430)

Organism: Mus musculus
Category: Metabolic
Propagated by homology from PW455907

Description
Cardiolipin (CL) is an important component of the inner mitochondrial membrane where it constitutes about 20% of the total lipid composition. It is essential for the optimal function of numerous enzymes that are involved in mitochondrial energy metabolism (Wikipedia). Cardiolipin biosynthesis occurs mainly in the mitochondria, but there also exists an alternative synthesis route for CDP-diacylglycerol that takes place in the endoplasmic reticulum. This second route may supplement this pathway. All membrane-localized enzymes are coloured dark green in the image. First, dihydroxyacetone phosphate (or glycerone phosphate) from glycolysis is used by the cytosolic enzyme glycerol-3-phosphate dehydrogenase [NAD(+)] to synthesize sn-glycerol 3-phosphate. Second, the mitochondrial outer membrane enzyme glycerol-3-phosphate acyltransferase esterifies an acyl-group to the sn-1 position of sn-glycerol 3-phosphate to form 1-acyl-sn-glycerol 3-phosphate (lysophosphatidic acid or LPA). Third, the enzyme 1-acyl-sn-glycerol-3-phosphate acyltransferase converts LPA into phosphatidic acid (PA or 1,2-diacyl-sn-glycerol 3-phosphate) by esterifying an acyl-group to the sn-2 position of the glycerol backbone. PA is then transferred to the inner mitochondrial membrane to continue cardiolipin synthesis. Fourth, magnesium-dependent phosphatidate cytidylyltransferase catalyzes the conversion of PA into CDP-diacylglycerol. Fifth, CDP-diacylglycerol--glycerol-3-phosphate 3-phosphatidyltransferase synthesizes phosphatidylglycerophosphate (PGP). Sixth, phosphatidylglycerophosphatase and protein-tyrosine phosphatase dephosphorylates PGP to form phosphatidylglycerol (PG). Last, cardiolipin synthase catalyzes the synthesis of cardiolipin by transferring a phosphatidyl group from a second CDP-diacylglycerol to PG. It requires a divalent metal cation cofactor.

Reactions among these elements
1. Dihydroxyacetone phosphate + NADH => Glycerol 3-phosphate + NAD; catalyst: Glycerol-3-phosphate dehydrogenase [NAD(+)], cytoplasmic (Gpd1)
2. Anteisotridecanoyl-CoA + Glycerol 3-phosphate => Coenzyme A + LysoPA(a-13:0/0:0); catalyst: Glycerol-3-phosphate acyltransferase
3. LysoPA(a-13:0/0:0) + Isohexadecanoyl-CoA => PA(a-13:0/i-16:0) + Coenzyme A; catalyst: 1-Acyl-sn-glycerol-3-phosphate acyltransferase epsilon
4. Cytidine triphosphate + PA(a-13:0/i-16:0) => Pyrophosphate + CDP-DG(a-13:0/i-16:0); catalyst: Phosphatidate cytidylyltransferase 2
5. CDP-DG(a-13:0/i-16:0) + Glycerol 3-phosphate => PGP(a-13:0/i-16:0) + Cytidine monophosphate; catalyst: CDP-diacylglycerol--glycerol-3-phosphate 3-phosphatidyltransferase, mitochondrial

Proteins
Glycerol-3-phosphate dehydrogenase [NAD(+)], cytoplasmic (Gpd1, P13707); Glycerol-3-phosphate dehydrogenase [NAD(+)], cytoplasmic (Gpd1, Q5DTS5); 1-Acyl-sn-glycerol-3-phosphate acyltransferase epsilon (Agpat5, Q9D1E8); 1-acyl-sn-glycerol-3-phosphate acyltransferase epsilon (Agpat5, Q8CGN6); Phosphatidate cytidylyltransferase 2 (Cds2, Q99L43); Phosphatidate cytidylyltransferase 2 (Cds2, Q6NSU1); CDP-diacylglycerol--glycerol-3-phosphate 3-phosphatidyltransferase, mitochondrial (Pgs1, Q8BHF7); CDP-diacylglycerol--glycerol-3-phosphate 3-phosphatidyltransferase, mitochondrial (Pgs1, Q8R4R7); Phosphatidylglycerophosphatase and protein-tyrosine phosphatase 1 (Ptpmt1, Q66GT5); Phosphatidylglycerophosphatase and protein-tyrosine phosphatase 1 (Ptpmt1, Q9D622); Glycerol-3-phosphate acyltransferase; Cardiolipin synthase

Genes in the diagram
Gpam, Crls1

Metabolites
Anteisotridecanoyl-CoA; CDP-DG(a-13:0/i-16:0); CDP-DG(i-14:0/i-19:0); Coenzyme A; Cytidine monophosphate; Cytidine triphosphate; Dihydroxyacetone phosphate; Glycerol 3-phosphate; Hydrogen Ion; Isohexadecanoyl-CoA; LysoPA(a-13:0/0:0); NAD; NADH; PA(a-13:0/i-16:0); PG(16:0/16:0); PGP(a-13:0/i-16:0); Phosphate; Pyrophosphate; Water